Nucleotide Salvage Pathway in Escherichia coli str. K-12 substr. MG1655
Subsystem of glycolateanerobicNO3 (SBRG/MetPath), a genome-scale metabolic model of Escherichia coli str. K-12 substr. MG1655. It holds 140 reactions and 78 genes.

reaction | equation | compartment | EC | gene rule | PMID
23PDE2pp: 2',3'-cyclic-nucleotide phosphodiesterase (UMP) (periplasm) | 2',3'-Cyclic UMP + H2O -> 3'-UMP + H+ | periplasm | 3.1.4.16 | cpdB [b4213] | -
3NTD2pp: 3'-nucleotidase (UMP) (periplasm) | 3'-UMP + H2O -> Phosphate + Uridine | periplasm | 3.1.3.6 | cpdB [b4213] | -
23PDE4pp: 2',3'-cyclic-nucleotide phosphodiesterase (CMP) (periplasm) | 2',3'-Cyclic CMP + H2O -> 3'-cmp + H+ | periplasm | 3.1.4.16 | cpdB [b4213] | -
3NTD4pp: 3'-nucleotidase (CMP) (periplasm) | 3'-cmp + H2O -> Cytidine + Phosphate | periplasm | 3.1.3.6 | cpdB [b4213] | -
23PDE7pp: 2',3'-cyclic-nucleotide phosphodiesterase (AMP) (periplasm) | 2',3'-Cyclic AMP + H2O -> 3'-AMP + H+ | periplasm | 3.1.4.16 | cpdB [b4213] | -
3NTD7pp: 3'-nucleotidase (AMP) (periplasm) | 3'-AMP + H2O -> Adenosine + Phosphate | periplasm | 3.1.3.6 | cpdB [b4213] | -
23PDE9pp: 2',3'-cyclic-nucleotide phosphodiesterase (GMP) (periplasm) | 2',3'-Cyclic GMP + H2O -> 3'-GMP + H+ | periplasm | 3.1.4.16 | cpdB [b4213] | -
3NTD9pp: 3'-nucleotidase (GMP) (periplasm) | 3'-GMP + H2O -> Guanosine + Phosphate | periplasm | 3.1.3.6 | cpdB [b4213] | -
ADK1: Adenylate kinase | AMP + ATP <-> 2 ADP | cytosol | 2.7.4.3 | adk [b0474] | -
ADK3: Adentylate kinase (GTP) | AMP + GTP <-> ADP + GDP | cytosol | 2.7.4.10, 2.7.4.4 | adk [b0474] | -
ADNCYC: Adenylate cyclase | ATP -> CAMP + Diphosphate | cytosol | 4.6.1.1 | cyaA [b3806] | -
PDE1: 3',5'-cyclic-nucleotide phosphodiesterase | CAMP + H2O -> AMP + H+ | cytosol | 3.1.4.17, 3.1.4.53 | dosP [b1489] | -
ADPRDP: ADPribose diphosphatase | ADPribose + H2O -> AMP + 2 H+ + Alpha-D-Ribose 5-phosphate | cytosol | 3.6.1.13 | nudE [b3397] or nudF [b3034] | -
AMPN: AMP nucleosidase | AMP + H2O -> Adenine + Alpha-D-Ribose 5-phosphate | cytosol | 3.2.2.4 | amn [b1982] | -
ADD: Adenine deaminase | Adenine + H+ + H2O -> Hypoxanthine + Ammonium | cytosol | 3.5.4.2 | adeD [b3665] | -
HXAND: Hypoxanthine dehydrogenase | H2O + Hypoxanthine + Nicotinamide adenine dinucleotide -> H+ + Nicotinamide adenine dinucleotide - reduced + Xanthine | cytosol | 1.17.1.4 | xdhA [b2866] and xdhB [b2867] and xdhC [b2868] | -
PUNP7: Purine-nucleoside phosphorylase (Xanthosine) | Phosphate + Xanthosine <-> Alpha-D-Ribose 1-phosphate + Xanthine | cytosol | 2.4.2.-, 2.4.2.1 | xapA [b2407] | -
PUNP1: Purine-nucleoside phosphorylase (Adenosine) | Adenosine + Phosphate <-> Adenine + Alpha-D-Ribose 1-phosphate | cytosol | 2.4.2.1 | deoD [b4384] | -
ADPT: Adenine phosphoribosyltransferase | Adenine + 5-Phospho-alpha-D-ribose 1-diphosphate -> AMP + Diphosphate | cytosol | 2.4.2.7, 2.4.2.8 | apt [b0469] | -
PUNP2: Purine-nucleoside phosphorylase (Deoxyadenosine) | Deoxyadenosine + Phosphate <-> 2-Deoxy-D-ribose 1-phosphate + Adenine | cytosol | 2.4.2.1 | deoD [b4384] | -
DURIPP: Deoxyuridine phosphorylase | Deoxyuridine + Phosphate <-> 2-Deoxy-D-ribose 1-phosphate + Uracil | cytosol | 2.4.2.1, 2.4.2.2, 2.4.2.3 | deoA [b4382] or deoD [b4384] | -
PUNP4: Purine-nucleoside phosphorylase (Deoxyguanosine) | Deoxyguanosine + Phosphate <-> 2-Deoxy-D-ribose 1-phosphate + Guanine | cytosol | 2.4.2.1, 2.4.2.4 | xapA [b2407] or deoD [b4384] | -
PUNP6: Purine-nucleoside phosphorylase (Deoxyinosine) | Deoxyinosine + Phosphate <-> 2-Deoxy-D-ribose 1-phosphate + Hypoxanthine | cytosol | 2.4.2.1, 2.4.2.4 | xapA [b2407] or deoD [b4384] | -
TMDPP: Thymidine phosphorylase | Phosphate + Thymidine <-> 2-Deoxy-D-ribose 1-phosphate + Thymine | cytosol | 2.4.2.2, 2.4.2.4 | deoA [b4382] | -
HXPRT: Hypoxanthine phosphoribosyltransferase (Hypoxanthine) | Hypoxanthine + 5-Phospho-alpha-D-ribose 1-diphosphate -> IMP + Diphosphate | cytosol | 2.4.2.8 | gpt [b0238] or hpt [b0125] | -
NTD11: 5'-nucleotidase (IMP) | H2O + IMP -> Inosine + Phosphate | cytosol | 3.1.3.5, 3.1.3.99 | umpG [b2744] | -
INSH: Inosine hydrolase | H2O + Inosine -> Hypoxanthine + D-Ribose | cytosol | 3.2.2.1, 3.2.2.2, 3.2.2.8 | rihC [b0030] | -
PUNP5: Purine-nucleoside phosphorylase (Inosine) | Inosine + Phosphate <-> Hypoxanthine + Alpha-D-Ribose 1-phosphate | cytosol | 2.4.2.1, 2.4.2.15 | xapA [b2407] or deoD [b4384] | -
PUNP3: Purine-nucleoside phosphorylase (Guanosine) | Guanosine + Phosphate <-> Guanine + Alpha-D-Ribose 1-phosphate | cytosol | 2.4.2.1, 2.4.2.15 | xapA [b2407] or deoD [b4384] | -
GUAD: Guanine deaminase | Guanine + H+ + H2O -> Ammonium + Xanthine | cytosol | 3.5.4.3 | guaD [b2883] | -
XAND: Xanthine dehydrogenase | H2O + Nicotinamide adenine dinucleotide + Xanthine -> H+ + Nicotinamide adenine dinucleotide - reduced + Urate | cytosol | 1.17.1.4 | xdhA [b2866] and xdhB [b2867] and xdhC [b2868] | -
XPPT: Xanthine phosphoribosyltransferase | 5-Phospho-alpha-D-ribose 1-diphosphate + Xanthine -> Diphosphate + Xanthosine 5'-phosphate | cytosol | 2.4.2.22, 2.4.2.8 | gpt [b0238] | -
NTD10: 5'-nucleotidase (XMP) | H2O + Xanthosine 5'-phosphate -> Phosphate + Xanthosine | cytosol | 3.1.3.5 | umpG [b2744] | -
XTSNH: Xanthosine hydrolase | H2O + Xanthosine -> D-Ribose + Xanthine | cytosol | 3.2.2.1 | rihC [b0030] | -
GUAPRT: Guanine phosphoribosyltransferase | Guanine + 5-Phospho-alpha-D-ribose 1-diphosphate -> GMP + Diphosphate | cytosol | 2.4.2.22, 2.4.2.7, 2.4.2.8 | gpt [b0238] or hpt [b0125] | -
GK1: Guanylate kinase (GMP:ATP) | ATP + GMP <-> ADP + GDP | cytosol | 2.7.4.8 | gmk [b3648] | -
NTD9: 5'-nucleotidase (GMP) | GMP + H2O -> Guanosine + Phosphate | cytosol | 3.1.3.5 | umpG [b2744] | -
GSNK: Guanosine kinase | ATP + Guanosine -> ADP + GMP + H+ | cytosol | 2.7.1.73 | gsk [b0477] | -
PYNP2r: Pyrimidine-nucleoside phosphorylase (uracil) | Phosphate + Uridine <-> Alpha-D-Ribose 1-phosphate + Uracil | cytosol | 2.4.2.2, 2.4.2.3 | udp [b3831] | -
DURADx: Dihydrouracil dehydrogenase (NAD) | 5,6-dihydrouracil + Nicotinamide adenine dinucleotide <-> H+ + Nicotinamide adenine dinucleotide - reduced + Uracil | cytosol | 1.3.1.1 | preA [b2147] and preT [b2146] | -
PYROX: Pyrimidine oxygenase | H+ + Nicotinamide adenine dinucleotide - reduced + O2 + Uracil -> Nicotinamide adenine dinucleotide + Ureidoacrylate peracid | cytosol | - | rutA [b1012] and rutF [b1007] | -
URACPAH: Peroxyureidoacrylate hydrolase | H2O + Ureidoacrylate peracid -> Carbamate + H+ + Peroxyaminoacrylate | cytosol | 3.5.1.110 | rutB [b1011] | -
CBMD: Carbamate deaminase | Carbamate + 2 H+ -> CO2 + Ammonium | cytosol | 3.5.1.110, 4.2.1.104 | none (spontaneous) | -
POAACR: Peroxyaminoacrylate reductase | Nicotinamide adenine dinucleotide - reduced + Peroxyaminoacrylate -> 3-Aminoacrylate + H2O + Nicotinamide adenine dinucleotide | cytosol | - | rutC [b1010] | -
3AMACHYD: 3-aminoacrylate hydrolase | 3-Aminoacrylate + H+ + H2O -> Malonate semialdehyde + Ammonium | cytosol | 3.5.1.- | rutD [b1009] | -
MSAR: Malonic semialdehyde reductase | H+ + Malonate semialdehyde + Nicotinamide adenine dinucleotide phosphate - reduced -> 3-Hydroxypropanoate + Nicotinamide adenine dinucleotide phosphate | cytosol | 1.1.1.-, 1.1.1.298 | rutE [b1008] or ydfG [b1539] | -
UPPRT: Uracil phosphoribosyltransferase | 5-Phospho-alpha-D-ribose 1-diphosphate + Uracil -> Diphosphate + UMP | cytosol | 2.4.2.9 | upp [b2498] | -
NTD2: 5'-nucleotidase (UMP) | H2O + UMP -> Phosphate + Uridine | cytosol | 3.1.3.5 | umpG [b2744] or yjjG [b4374] | -
URIK2: Uridine kinase (GTP:Uridine) | GTP + Uridine -> GDP + H+ + UMP | cytosol | 2.7.1.48 | udk [b2066] | -
UMPK: UMP kinase | ATP + UMP <-> ADP + UDP | cytosol | 2.7.4.14, 2.7.4.22, 2.7.4.4 | cmk [b0910] or pyrH [b0171] | -
INSK: Insosine kinase | ATP + Inosine -> ADP + H+ + IMP | cytosol | 2.7.1.73 | gsk [b0477] | -
AP4AS: Ap4A synthetase | 2 ATP + H+ -> P1,P4-Bis(5'-adenosyl) tetraphosphate + Diphosphate | cytosol | 2.7.7 | lysU [b4129] | -
AP4AH: Ap4A hydrolase | P1,P4-Bis(5'-adenosyl) tetraphosphate + H2O -> 2 ADP + 2 H+ | cytosol | 3.6.1.41 | apaH [b0049] | -
AP5AH: Ap5A hydrolase | P1,P5-Bis(5'-adenosyl) pentaphosphate + H2O -> ADP + ATP + 2 H+ | cytosol | 3.6.1.61 | apaH [b0049] | -
ATPHs: ATP amine hydrolysis (spontaneous) | ATP + H+ + H2O -> ITP + Ammonium | cytosol | 3.5.4.17, 3.5.4.18 | none (spontaneous) | -
ADK4: Adentylate kinase (ITP) | AMP + ITP <-> ADP + IDP | cytosol | - | adk [b0474] | -
NTP10: Nucleoside-triphosphatase (ITP) | H2O + ITP -> H+ + IDP + Phosphate | cytosol | 3.6.1, 3.6.1.5 | rsgA [b4161] or yjjX [b4394] | -
NTPP9: Nucleoside triphosphate pyrophosphorylase (itp) | H2O + ITP -> H+ + IMP + Diphosphate | cytosol | 3.6.1.-, 3.6.1.8, 3.6.1.9 | rdgB [b2954] | -
CMPN: CMP nucleosidase | CMP + H2O -> Cytosine + Alpha-D-Ribose 5-phosphate | cytosol | 3.2.2.10 | - | -
CSND: Cytosine deaminase | Cytosine + H+ + H2O -> Ammonium + Uracil | cytosol | 3.5.4.1 | codA [b0337] | -
CYTK1: Cytidylate kinase (CMP) | ATP + CMP <-> ADP + CDP | cytosol | 2.7.4.14, 2.7.4.25 | cmk [b0910] | -
NDPK3: Nucleoside-diphosphate kinase (ATP:CDP) | ATP + CDP <-> ADP + CTP | cytosol | 2.7.4.6 | ndk [b2518] or adk [b0474] | -
NTP5: Nucleoside-triphosphatase (CTP) | CTP + H2O -> CDP + H+ + Phosphate | cytosol | 3.6.1.15, 3.6.1.5 | rsgA [b4161] | -
RNDR3: Ribonucleoside-diphosphate reductase (CDP) | CDP + Reduced thioredoxin -> DCDP + H2O + Oxidized thioredoxin | cytosol | 1.17.4.1 | ((nrdA [b2234] and nrdB [b2235]) and trxA [b3781]) or ((nrdA [b2234] and nrdB [b2235]) and trxC [b2582]) | -
CYTK2: Cytidylate kinase (dCMP) | ATP + DCMP <-> ADP + DCDP | cytosol | 2.7.4.13, 2.7.4.14, 2.7.4.25 | cmk [b0910] | -
NDPK7: Nucleoside-diphosphate kinase (ATP:dCDP) | ATP + DCDP <-> ADP + DCTP | cytosol | 2.7.4.6 | adk [b0474] or ndk [b2518] | -
DCTPD: DCTP deaminase | DCTP + H+ + H2O -> DUTP + Ammonium | cytosol | 3.5.4.13 | dcd [b2065] | -
DUTPDP: DUTP diphosphatase | DUTP + H2O -> DUMP + H+ + Diphosphate | cytosol | 3.6.1.-, 3.6.1.23, 3.6.1.9 | dut [b3640] or nudI [b2251] | -
NTD1: 5'-nucleotidase (dUMP) | DUMP + H2O -> Deoxyuridine + Phosphate | cytosol | 3.1.3.5, 3.1.3.89 | yfbR [b2291] or umpG [b2744] or yjjG [b4374] | -
DURIK1: Deoxyuridine kinase (ATP:Deoxyuridine) | ATP + Deoxyuridine -> ADP + DUMP + H+ | cytosol | 2.7.1.145, 2.7.1.21 | tdk [b1238] | -
TMDS: Thymidylate synthase | DUMP + 5,10-Methylenetetrahydrofolate -> 7,8-Dihydrofolate + DTMP | cytosol | 2.1.1.45 | thyA [b2827] | -
DTMPK: DTMP kinase | ATP + DTMP <-> ADP + DTDP | cytosol | 2.7.4.12, 2.7.4.13, 2.7.4.9 | tmk [b1098] | -
NDPK4: Nucleoside-diphosphate kinase (ATP:dTDP) | ATP + DTDP <-> ADP + DTTP | cytosol | 2.7.4.6 | adk [b0474] or ndk [b2518] | -
NTPP7: Nucleoside triphosphate pyrophosphorylase (dttp) | DTTP + H2O -> DTMP + H+ + Diphosphate | cytosol | 3.6.1.19, 3.6.1.9 | mazG [b2781] or nudI [b2251] | -
NTD5: 5'-nucleotidase (dTMP) | DTMP + H2O -> Phosphate + Thymidine | cytosol | 3.1.3.35, 3.1.3.5, 3.1.3.89 | yfbR [b2291] or umpG [b2744] or yjjG [b4374] | -
TMDK1: Thymidine kinase (ATP:thymidine) | ATP + Thymidine -> ADP + DTMP + H+ | cytosol | 2.7.1.145, 2.7.1.21 | tdk [b1238] | -
NDPK6: Nucleoside-diphosphate kinase (ATP:dUDP) | ATP + DUDP <-> ADP + DUTP | cytosol | 2.7.4.6 | ndk [b2518] or adk [b0474] | -
NTPP3: Nucleoside triphosphate pyrophosphorylase (dctp) | DCTP + H2O -> DCMP + H+ + Diphosphate | cytosol | 3.6.1.12, 3.6.1.65, 3.6.1.9 | mazG [b2781] or nudI [b2251] or nudG [b1759] | -
NTD3: 5'-nucleotidase (dCMP) | DCMP + H2O -> Deoxycytidine + Phosphate | cytosol | 3.1.3.5, 3.1.3.89 | umpG [b2744] or yfbR [b2291] | -
DCYTD: Deoxycytidine deaminase | Deoxycytidine + H+ + H2O -> Deoxyuridine + Ammonium | cytosol | 3.5.4.5 | cdd [b2143] | -
RNDR3b: Ribonucleoside-diphosphate reductase (CDP) (glutaredoxin) | CDP + Glutaredoxin (reduced) -> DCDP + Glutaredoxin (oxidized) + H2O | cytosol | - | (grxA [b0849] and (nrdE [b2675] and nrdF [b2676])) or (grxC [b3610] and (nrdE [b2675] and nrdF [b2676])) or (grxD [b1654] and (nrdE [b2675] and nrdF [b2676])) or (grxB [b1064] and (nrdE [b2675] and nrdF [b2676])) | -
NTPP4: Nucleoside triphosphate pyrophosphorylase (ctp) | CTP + H2O -> CMP + H+ + Diphosphate | cytosol | 3.6.1.65, 3.6.1.8, 3.6.1.9 | nudG [b1759] or mazG [b2781] | -
RNTR3c2: Ribonucleoside-triphosphate reductase (CTP) (flavodoxin) | CTP + 2 Flavodoxin reduced + 2 H+ -> DCTP + 2 Flavodoxin semi oxidized + H2O | cytosol | - | (fldA [b0684] and fpr [b3924] and nrdD [b4238] and nrdG [b4237]) or (fldB [b2895] and fpr [b3924] and nrdD [b4238] and nrdG [b4237]) or (fldA [b0684] and nrdD [b4238]) or (fldB [b2895] and nrdD [b4238]) | -
GP4GH: Gp4G hydrolase | P1,P4-Bis(5'-guanosyl) tetraphosphate + H2O -> 2 GDP + 2 H+ | cytosol | - | apaH [b0049] | -
GTPHs: GTP amine hydrolysis (spontaneous) | GTP + H+ + H2O -> Ammonium + XTP | cytosol | - | none (spontaneous) | -
NTP12: Nucleoside-triphosphatase (XTP) | H2O + XTP -> H+ + Phosphate + XDP | cytosol | 3.6.1 | yjjX [b4394] | -
NTPP11: Nucleoside triphosphate pyrophosphorylase (xtp) | H2O + XTP -> H+ + Diphosphate + Xanthosine 5'-phosphate | cytosol | 3.6.1.-, 3.6.1.66 | rdgB [b2954] | -
GUACYC: Guanylate cyclase | GTP -> 3',5'-Cyclic GMP + Diphosphate | cytosol | 4.6.1.1, 4.6.1.2 | - | -
PDE4: 3',5'-cyclic-nucleotide phosphodiesterase | 3',5'-Cyclic GMP + H2O -> GMP + H+ | cytosol | 3.1.4.17, 3.1.4.35 | dosP [b1489] | -
NDPK1: Nucleoside-diphosphate kinase (ATP:GDP) | ATP + GDP <-> ADP + GTP | cytosol | 2.7.4.6 | adk [b0474] or ndk [b2518] | -
NDPK2: Nucleoside-diphosphate kinase (ATP:UDP) | ATP + UDP <-> ADP + UTP | cytosol | 2.7.4.6 | adk [b0474] or ndk [b2518] | -
NTPP8: Nucleoside triphosphate pyrophosphorylase (utp) | H2O + UTP -> H+ + Diphosphate + UMP | cytosol | 3.6.1.8, 3.6.1.9 | mazG [b2781] | -
RNTR4c2: Ribonucleoside-triphosphate reductase (UTP) (flavodoxin) | 2 Flavodoxin reduced + 2 H+ + UTP -> DUTP + 2 Flavodoxin semi oxidized + H2O | cytosol | - | (fldA [b0684] and fpr [b3924] and nrdD [b4238] and nrdG [b4237]) or (fldB [b2895] and fpr [b3924] and nrdD [b4238] and nrdG [b4237]) or (fldA [b0684] and nrdD [b4238]) or (fldB [b2895] and nrdD [b4238]) | -
NNATr: Nicotinate-nucleotide adenylyltransferase | ATP + H+ + Nicotinate D-ribonucleotide <-> Deamino-NAD+ + Diphosphate | cytosol | 2.7.7.1, 2.7.7.18 | nadD [b0639] | -
NTD10pp: 5'-nucleotidase (XMP) | H2O + Xanthosine 5'-phosphate -> Phosphate + Xanthosine | periplasm | 3.1.3.5 | ushA [b0480] or aphA [b4055] | -
NTD11pp: 5'-nucleotidase (IMP) | H2O + IMP -> Inosine + Phosphate | periplasm | 3.1.3.5, 3.1.3.99 | ushA [b0480] or aphA [b4055] | -
NTD12pp: 5'-nucleotidase (dIMP) (periplasm) | DIMP + H2O -> Deoxyinosine + Phosphate | periplasm | - | ushA [b0480] or aphA [b4055] | -
NTD1pp: 5'-nucleotidase (dUMP) | DUMP + H2O -> Deoxyuridine + Phosphate | periplasm | 3.1.3.5, 3.1.3.89 | ushA [b0480] or aphA [b4055] | -
NTD2pp: 5'-nucleotidase (UMP) | H2O + UMP -> Phosphate + Uridine | periplasm | 3.1.3.5 | ushA [b0480] or aphA [b4055] | -
NTD3pp: 5'-nucleotidase (dCMP) | DCMP + H2O -> Deoxycytidine + Phosphate | periplasm | 3.1.3.5, 3.1.3.89 | ushA [b0480] or aphA [b4055] | -
NTD4: 5'-nucleotidase (CMP) | CMP + H2O -> Cytidine + Phosphate | cytosol | 3.1.3.5, 3.1.3.91 | umpG [b2744] | -
CYTD: Cytidine deaminase | Cytidine + H+ + H2O -> Ammonium + Uridine | cytosol | 3.5.4.5 | cdd [b2143] | -
CYTDK2: Cytidine kinase (GTP) | Cytidine + GTP -> CMP + GDP + H+ | cytosol | 2.7.1.213, 2.7.1.48 | udk [b2066] | -
NTD4pp: 5'-nucleotidase (CMP) | CMP + H2O -> Cytidine + Phosphate | periplasm | 3.1.3.5, 3.1.3.91 | ushA [b0480] or aphA [b4055] | -
NTD5pp: 5'-nucleotidase (dTMP) | DTMP + H2O -> Phosphate + Thymidine | periplasm | 3.1.3.35, 3.1.3.5, 3.1.3.89 | ushA [b0480] or aphA [b4055] | -
NTD6pp: 5'-nucleotidase (dAMP) | DAMP + H2O -> Deoxyadenosine + Phosphate | periplasm | 3.1.3.5, 3.1.3.89 | ushA [b0480] or aphA [b4055] | -
NTD7: 5'-nucleotidase (AMP) | AMP + H2O -> Adenosine + Phosphate | cytosol | 3.1.3.5 | umpG [b2744] | -
ADA: Adenosine deaminase | Adenosine + H+ + H2O -> Inosine + Ammonium | cytosol | 3.5.4.4 | add [b1623] | -
ADNK1: Adenosine kinase | Adenosine + ATP -> ADP + AMP + H+ | cytosol | 2.7.1.20, 2.7.1.74 | adk [b0474] | -
NTD7pp: 5'-nucleotidase (AMP) | AMP + H2O -> Adenosine + Phosphate | periplasm | 3.1.3.5 | ushA [b0480] or aphA [b4055] | -
NTD8pp: 5'-nucleotidase (dGMP) | DGMP + H2O -> Deoxyguanosine + Phosphate | periplasm | 3.1.3.5, 3.1.3.89 | ushA [b0480] or aphA [b4055] | -
NTD9pp: 5'-nucleotidase (GMP) | GMP + H2O -> Guanosine + Phosphate | periplasm | 3.1.3.5 | ushA [b0480] or aphA [b4055] | -
NTP1: Nucleoside-triphosphatase (ATP) | ATP + H2O -> ADP + H+ + Phosphate | cytosol | 3.6.1.15, 3.6.1.3, 3.6.1.5 | hscC [b0650] or rsgA [b4161] | -
NTP3: Nucleoside-triphosphatase (GTP) | GTP + H2O -> GDP + H+ + Phosphate | cytosol | 3.6.1.15, 3.6.1.5, 3.6.5.1 | rsgA [b4161] | -
NTP3pp: Nucleoside-triphosphatase (GTP) (periplasm) | GTP + H2O -> GDP + H+ + Phosphate | periplasm | 3.6.1.15, 3.6.1.5, 3.6.5.1 | appA [b0980] | -
NTPP2: Nucleoside triphosphate pyrophosphorylase (gtp) | GTP + H2O -> GMP + H+ + Diphosphate | cytosol | 3.6.1.-, 3.6.1.8, 3.6.1.9 | mutT [b0099] or mazG [b2781] | -
NTPP6: Nucleoside triphosphate pyrophosphorylase (atp) | ATP + H2O -> AMP + H+ + Diphosphate | cytosol | 3.6.1.8, 3.6.1.9 | mazG [b2781] | -
NTPTP2: Nucleoside triphosphate tripolyhydrolase | GTP + H2O -> Guanosine + Inorganic triphosphate | cytosol | - | dgt [b0160] | -
RNDR1: Ribonucleoside-diphosphate reductase (ADP) | ADP + Reduced thioredoxin -> DADP + H2O + Oxidized thioredoxin | cytosol | 1.17.4.1 | ((nrdA [b2234] and nrdB [b2235]) and trxC [b2582]) or ((nrdA [b2234] and nrdB [b2235]) and trxA [b3781]) | -
DADK: Deoxyadenylate kinase | ATP + DAMP <-> ADP + DADP | cytosol | 2.7.4.11, 2.7.4.13, 2.7.4.3 | adk [b0474] | -
NDPK8: Nucleoside-diphosphate kinase (ATP:dADP) | ATP + DADP <-> ADP + DATP | cytosol | 2.7.4.6 | adk [b0474] or ndk [b2518] | -
DATPHs: DATP amine hydrolysis (spontaneous) | DATP + H+ + H2O -> DITP + Ammonium | cytosol | - | none (spontaneous) | -
NTP11: Nucleoside-triphosphatase (dITP) | DITP + H2O -> DIDP + H+ + Phosphate | cytosol | - | yjjX [b4394] | -
NTPP10: Nucleoside triphosphate pyrophosphorylase (ditp) | DITP + H2O -> DIMP + H+ + Diphosphate | cytosol | 3.6.1.-, 3.6.1.66 | rdgB [b2954] | -
NTD12: 5'-nucleotidase (dIMP) | DIMP + H2O -> Deoxyinosine + Phosphate | cytosol | - | yfbR [b2291] or umpG [b2744] | -
NTPP5: Nucleoside triphosphate pyrophosphorylase (datp) | DATP + H2O -> DAMP + H+ + Diphosphate | cytosol | 3.6.1.19, 3.6.1.9 | mazG [b2781] or nudB [b1865] | -
NTD6: 5'-nucleotidase (dAMP) | DAMP + H2O -> Deoxyadenosine + Phosphate | cytosol | 3.1.3.5, 3.1.3.89 | yfbR [b2291] or umpG [b2744] | -
DADA: Deoxyadenosine deaminase | Deoxyadenosine + H+ + H2O -> Deoxyinosine + Ammonium | cytosol | 3.5.4.4 | add [b1623] | -
RNDR1b: Ribonucleoside-diphosphate reductase (ADP) (glutaredoxin) | ADP + Glutaredoxin (reduced) -> DADP + Glutaredoxin (oxidized) + H2O | cytosol | - | (grxB [b1064] and (nrdE [b2675] and nrdF [b2676])) or (grxC [b3610] and (nrdE [b2675] and nrdF [b2676])) or (grxD [b1654] and (nrdE [b2675] and nrdF [b2676])) or (grxA [b0849] and (nrdE [b2675] and nrdF [b2676])) | -
RNDR2: Ribonucleoside-diphosphate reductase (GDP) | GDP + Reduced thioredoxin -> DGDP + H2O + Oxidized thioredoxin | cytosol | 1.17.4.1 | ((nrdA [b2234] and nrdB [b2235]) and trxA [b3781]) or ((nrdA [b2234] and nrdB [b2235]) and trxC [b2582]) | -
DGK1: Deoxyguanylate kinase (dGMP:ATP) | ATP + DGMP <-> ADP + DGDP | cytosol | 2.7.4.12, 2.7.4.13, 2.7.4.8 | gmk [b3648] | -
NDPK5: Nucleoside-diphosphate kinase (ATP:dGDP) | ATP + DGDP <-> ADP + DGTP | cytosol | 2.7.4.6 | adk [b0474] or ndk [b2518] | -
NTPP1: Nucleoside triphosphate pyrophosphorylase (dgtp) | DGTP + H2O -> DGMP + H+ + Diphosphate | cytosol | 3.6.1.-, 3.6.1.19, 3.6.1.9 | mutT [b0099] or mazG [b2781] | -
NTD8: 5'-nucleotidase (dGMP) | DGMP + H2O -> Deoxyguanosine + Phosphate | cytosol | 3.1.3.5, 3.1.3.89 | yfbR [b2291] or umpG [b2744] | -
NTPTP1: Nucleoside triphosphate tripolyhydrolase | DGTP + H2O -> Deoxyguanosine + Inorganic triphosphate | cytosol | 3.1.5.1 | dgt [b0160] | -
RNDR2b: Ribonucleoside-diphosphate reductase (GDP) (glutaredoxin) | GDP + Glutaredoxin (reduced) -> DGDP + Glutaredoxin (oxidized) + H2O | cytosol | - | (grxA [b0849] and (nrdE [b2675] and nrdF [b2676])) or (grxC [b3610] and (nrdE [b2675] and nrdF [b2676])) or (grxB [b1064] and (nrdE [b2675] and nrdF [b2676])) or (grxD [b1654] and (nrdE [b2675] and nrdF [b2676])) | -
RNDR4: Ribonucleoside-diphosphate reductase (UDP) | Reduced thioredoxin + UDP -> DUDP + H2O + Oxidized thioredoxin | cytosol | 1.17.4.1 | ((nrdA [b2234] and nrdB [b2235]) and trxA [b3781]) or ((nrdA [b2234] and nrdB [b2235]) and trxC [b2582]) | -
RNDR4b: Ribonucleoside-diphosphate reductase (UDP) (glutaredoxin) | Glutaredoxin (reduced) + UDP -> DUDP + Glutaredoxin (oxidized) + H2O | cytosol | - | (grxA [b0849] and (nrdE [b2675] and nrdF [b2676])) or (grxB [b1064] and (nrdE [b2675] and nrdF [b2676])) or (grxC [b3610] and (nrdE [b2675] and nrdF [b2676])) or (grxD [b1654] and (nrdE [b2675] and nrdF [b2676])) | -
RNTR1c2: Ribonucleoside-triphosphate reductase (ATP) (flavodoxin) | ATP + 2 Flavodoxin reduced + 2 H+ -> DATP + 2 Flavodoxin semi oxidized + H2O | cytosol | - | (fldA [b0684] and fpr [b3924] and nrdD [b4238] and nrdG [b4237]) or (fldB [b2895] and fpr [b3924] and nrdD [b4238] and nrdG [b4237]) or (fldA [b0684] and nrdD [b4238]) or (fldB [b2895] and nrdD [b4238]) | -
RNTR2c2: Ribonucleoside-triphosphate reductase (GTP) (flavodoxin) | 2 Flavodoxin reduced + GTP + 2 H+ -> DGTP + 2 Flavodoxin semi oxidized + H2O | cytosol | - | (fldA [b0684] and fpr [b3924] and nrdD [b4238] and nrdG [b4237]) or (fldB [b2895] and fpr [b3924] and nrdD [b4238] and nrdG [b4237]) or (fldA [b0684] and nrdD [b4238]) or (fldB [b2895] and nrdD [b4238]) | -